Path2Models BMID000000140834: Ubiquinone and other terpenoid-quinone biosynthesis
Organism: Synechococcus sp. (strain ATCC 27264 / PCC 7002 / PR-6)
25 reactions and 19 genes.
The model assigns no subsystems; reactions are grouped by the KEGG pathway of their KEGG reaction, so a group may be only a fragment of its pathway. Arrows are two-way because the pipeline did not curate directions.

- H2O + 1,4-dihydroxy-2-naphthoyl-CoA(4-) ⇌ H(+) + 4-(2'-carboxyphenyl)-4-oxobutyryl-CoA in the intracellular. 4-(2-carboxyphenyl)-4-oxobutanoyl-CoA dehydratase (cyclizing) (EC 4.1.3.36), encoded by SYNPCC7002_A0268.
- diphosphate(3-) + AMP + 4-(2'-carboxyphenyl)-4-oxobutyryl-CoA ⇌ CoA + 2-succinatobenzoate + ATP in the intracellular. O-Succinylbenzoate:CoA ligase (AMP-forming) (EC 6.2.1.26), encoded by SYNPCC7002_A1250.
- 2-succinatobenzoate + H2O ⇌ (1R,6R)-2-(3-carboxylatopropanoyl)-6-hydroxycyclohexa-2,4-diene-1-carboxylate in the intracellular. (1R,6R)-6-hydroxy-2-succinylcyclohexa-2,4-diene-1-carboxylate hydrolyase (2-succinylbenzoate-forming) (EC 4.2.1.113), encoded by SYNPCC7002_A2642.
- H(+) + 4-Hydroxy-3-polyprenylbenzoate ⇌ CO(2) + 2-Polyprenylphenol in the intracellular. 4-hydroxy-3-polyprenylbenzoate carboxy-lyase (EC 4.1.1.-), encoded by SYNPCC7002_A1113 or SYNPCC7002_A1411.
- H(+) + 2-oxoglutarate + isochorismate(2-) ⇌ CO(2) + 2-succinyl-5-enolpyruvyl-6-hydroxy-3-cyclohexene-1-carboxylate in the intracellular. 2-succinyl-5-enolpyruvyl-6-hydroxy-3-cyclohexene-1-carboxylate synthase (EC 2.2.1.9), encoded by SYNPCC7002_A1531.
- H(+) + 4-hydroxy-3-octaprenylbenzoate ⇌ CO(2) + 2-octaprenylphenol in the intracellular. 3-octaprenyl-4-hydroxybenzoate carboxy-lyase (EC 4.1.1.-), encoded by SYNPCC7002_A1113 or SYNPCC7002_A1411.
- CO(2) + homogentisate ⇌ 3-(4-hydroxyphenyl)pyruvate + dioxygen in the intracellular. 4-Hydroxyphenylpyruvate:oxygen oxidoreductase (hydroxylating,decarboxylating) (EC 1.13.11.27), encoded by SYNPCC7002_A2710.
- 2-oxoglutarate + L-tyrosine zwitterion ⇌ 3-(4-hydroxyphenyl)pyruvate + L-glutamate in the intracellular. L-tyrosine:2-oxoglutarate aminotransferase (EC 2.6.1.1, 2.6.1.5, 2.6.1.57, 2.6.1.9), encoded by SYNPCC7002_A0512 or SYNPCC7002_A0511.
- H2O + 2-Polyprenyl-6-methoxy-1,4-benzoquinone ⇌ dioxygen + 2-Polyprenyl-6-methoxyphenol in the intracellular. R08773 (EC 1.14.13.-), encoded by SYNPCC7002_A1949.
- 2-methoxy-6-(all-trans-octaprenyl)phenol + dioxygen + NADPH ⇌ 6-methoxy-2-octaprenyl-1,4-benzoquinone + H2O + NADP(+) in the intracellular. R04989 (EC 1.14.13.-), encoded by SYNPCC7002_A1949.
- H(+) + S-adenosyl-L-homocysteine + 2-Octaprenyl-3-methyl-6-methoxy-1,4-benzoquinone ⇌ S-adenosyl-L-methionine + 6-methoxy-2-octaprenyl-1,4-benzoquinone in the intracellular. methyltransferase (EC 2.1.1.163, 2.1.1.201), encoded by SYNPCC7002_A1100 or SYNPCC7002_A1120.
- H(+) + Phylloquinone + S-adenosyl-L-homocysteine ⇌ S-adenosyl-L-methionine + demethylphylloquinone in the intracellular. R06859 (EC 2.1.1.163), encoded by SYNPCC7002_A1100 or SYNPCC7002_A1120.
- 1,4-dihydroxy-2-naphthoate + Phytyl diphosphate ⇌ diphosphate(3-) + CO(2) + demethylphylloquinone in the intracellular. R06858 (EC 2.5.1.-), encoded by SYNPCC7002_A1984.
- 1,4-dihydroxy-2-naphthoate + all-trans-Octaprenyl diphosphate ⇌ diphosphate(3-) + CO(2) + 2-Demethylmenaquinone in the intracellular. all-trans-polyprenyl diphosphate:1,4-dihydroxy-2-naphthoate polyprenyltransferase (EC 2.5.1.74), encoded by SYNPCC7002_A1984.
- H(+) + S-adenosyl-L-homocysteine + Menaquinone ⇌ S-adenosyl-L-methionine + 2-Demethylmenaquinone in the intracellular. S-adenosyl-L-methione:demethylmenaquinone methyltransferase (EC 2.1.1.163), encoded by SYNPCC7002_A1100 or SYNPCC7002_A1120.
- H(+) + S-adenosyl-L-homocysteine + beta-tocopherol ⇌ S-adenosyl-L-methionine + delta-tocopherol in the intracellular. S-adenosyl-L-methionine:delta-tocopherol 5-O-methyltransferase (EC 2.1.1.95), encoded by SYNPCC7002_A1791.
- delta-tocopherol ⇌ 2-methyl-6-phytyl-1,4-benzoquinol in the intracellular. R07503, encoded by SYNPCC7002_A0670.
- H(+) + homogentisate + Phytyl diphosphate ⇌ H(+) + diphosphate(3-) + CO(2) + 2-methyl-6-phytyl-1,4-benzoquinol in the intracellular. phytyl-diphosphate:homogentisate phytyltransferase (decarboxylating) (EC 2.5.1.-), encoded by SYNPCC7002_A0703.
- H(+) + diphosphate(3-) + 4-Hydroxy-3-polyprenylbenzoate ⇌ 4-hydroxybenzoate + all-trans-Polyprenyl diphosphate in the intracellular. Polyisopentenylpyrolinate:4-hydroxybenzoate nonaprenyltransferase (EC 2.5.1.-, 2.5.1.39), encoded by SYNPCC7002_A1400.
- 4-hydroxybenzoate + all-trans-Octaprenyl diphosphate ⇌ diphosphate(3-) + 4-hydroxy-3-octaprenylbenzoate in the intracellular. all-trans-octaprenyl-diphosphate:4-hydroxybenzoate 3-octaprenyltransferase (EC 2.5.1.-, 2.5.1.39), encoded by SYNPCC7002_A1400.
- H(+) + S-adenosyl-L-homocysteine + (+)-alpha-tocopherol ⇌ S-adenosyl-L-methionine + gamma-tocopherol in the intracellular. S-adenosyl-L-methionine:gamma-tocopherol 5-O-methyltransferase (EC 2.1.1.95), encoded by SYNPCC7002_A1791.
- S-adenosyl-L-homocysteine + 2-Polyprenyl-3-methyl-6-methoxy-1,4-benzoquinone ⇌ S-adenosyl-L-methionine + 2-Polyprenyl-6-methoxy-1,4-benzoquinone in the intracellular. R08774 (EC 2.1.1.201), encoded by SYNPCC7002_A1100 or SYNPCC7002_A1120.
- gamma-tocopherol ⇌ 2,3-dimethyl-6-phytyl-1,4-benzoquinol in the intracellular. R07502, encoded by SYNPCC7002_A0670.
- chorismate(2-) ⇌ isochorismate(2-) in the intracellular. chorismate hydroxymutase (EC 5.4.4.2, 5.4.99.6), encoded by SYNPCC7002_A0999.
- H2O + 1,4-dihydroxy-2-naphthoyl-CoA(4-) ⇌ H(+) + CoA + 1,4-dihydroxy-2-naphthoate in the intracellular. 1,4-dihydroxy-2-naphthoyl-CoA hydrolase (EC 3.1.2.28), encoded by SYNPCC7002_A1284.